One subsystem of iTM686_sbml3 (SystemsBioinformatics/cbmpy), a genome-scale metabolic model of Synechocystis sp. PCC 6803: 3 reactions and 5 genes.

reaction | equation | compartment | EC | gene rule | PMID
succinate-semialdehyde dehydrogenase (NADP) reversible | H2O + Nicotinamide adenine dinucleotide phosphate + Succinic semialdehyde ⇌ 2 H+ + Nicotinamide adenine dinucleotide phosphate - reduced + Succinate | cytosol | 1.2.1.16 | slr0370 | -
Glutamate Decarboxylase | H+ + L-Glutamate → CO2 + 4-Aminobutanoate | cytosol | 4.1.1.15 | sll1641 | -
acetolactate synthase | H+ + 2 Pyruvate → CO2 + (S)-2-Acetolactate | cytosol | 2.2.1.6 | sll1981 and slr2088 and sll0065 | -

Subsystem: C5-Branched dibasic acid metabolism